One subsystem of 163 (emmaatlls/git_repository_emma), a genome-scale metabolic model of an organism or community that the file does not name: 4 reactions and 6 genes.
The model file names no subsystems; reactions are grouped by the subsystem or pathway that their identifiers have in BiGG, VMH, KEGG or MetaCyc, so a group may be only a fragment of its pathway.

reaction | equation | compartment | EC | gene rule | PMID
Cytochrome c reductase  pqq dependent | 2 Ferricytochrome c C42H52FeN8O6S2 [cytosol] + Reduced pyrroloquinoline-quinone [periplasm] => 2 Ferrocytochrome c C42H53FeN8O6S2 [cytosol] + Pyrroloquinoline-quinone [periplasm] | several | - | PLDIME_05562 | -
Glycol dehydrogenase  forward rxn  ethanol   acetaldehyde | Glycol + Pyrroloquinoline-quinone + H+ => Glycolaldehyde + Reduced pyrroloquinoline-quinone | periplasm | - | PLDIME_05558 or PLDIME_05563 | -
Phenethylamine pqq  oxidoreductase  deaminating | H2O + Phenethylamine + Pyrroloquinoline-quinone => Ammonium + Phenylacetaldehyde + Reduced pyrroloquinoline-quinone | periplasm | - | PLDIME_03998 and PLDIME_03999 and PLDIME_04000 | -
PhenylethylalcoholPQQ oxidoreductase | Phenylethyl alcohol + Pyrroloquinoline-quinone + H+ => Phenylacetaldehyde + Reduced pyrroloquinoline-quinone | periplasm | - | PLDIME_05558 or PLDIME_05563 | -

Genes: PLDIME_05562, PLDIME_05558, PLDIME_05563, PLDIME_03998, PLDIME_03999, PLDIME_04000

Subsystem: Aromatic Compounds Degradation, Phenylacetyl CoA Catabolom